dTDP-4-O-demethyl-beta-L-noviose biosynthesis in Phenylobacterium zucineum
Subsystem of Phenylobacterium-zucineum (paromita98/RECONSTRUCTION-OF-GENOME-SCALE-METABOLIC-MODEL), a genome-scale metabolic model of Phenylobacterium zucineum. It holds 3 reactions and 2 genes.

1. dTTP:alpha-D-glucose-1-phosphate thymidylyltransferase, EC 2.7.7.24
   Glucose-1-phosphate + TTP <=> PPi + dTDPglucose  (cytosol)
   Genes: NC_011144_1_3745952_3746815

2. dTDPglucose 4,6-hydro-lyase, EC 4.2.1.46
   dTDPglucose => H2O + dTDP-4-oxo-6-deoxy-D-glucose  (cytosol)
   Genes: NC_011144_1_3743992_3745023

3. dTDP-4-dehydro-6-deoxy-D-glucose 3,5-epimerase, EC 5.1.3.13
   dTDP-4-oxo-6-deoxy-D-glucose <=> dTDP-4-oxo-L-rhamnose  (cytosol)

Genes: NC_011144_1_3745952_3746815, NC_011144_1_3743992_3745023